AGORA2 Streptococcus pneumoniae SPN072838: Galactose metabolism
Organism: Streptococcus pneumoniae SPN072838
10 reactions and 14 genes.

reaction | equation | compartment | EC | gene rule | PMID
6PGALSZ: 6-phospho-beta-galactosidase | H2O + Lactose 6-phosphate <=> 6-Phospho-D-galactose + D-glucose | cytosol | 3.2.1.85 | - | -
6PGALSZ2i: 6-phospho-beta-galactosidase | H2O + Lactose 6-phosphate <=> 6-Phospho-D-galactose + beta D-glucose | cytosol | 3.2.1.85 | SPN072838_RS07980 or SPN072838_RS04530 or SPN072838_RS08480 | -
GAL6PI: galactose-6-phosphate isomerase | 6-Phospho-D-galactose <=> D-Tagatose 6-phosphate | cytosol | 5.3.1.26 | SPN072838_RS07945 or SPN072838_RS07950 | -
LACZ: b-galactosidase | H2O + Lactose => D-Galactose + D-glucose | cytosol | 3.2.1.23 | SPN072838_RS02065 or SPN072838_RS10480 | -
GALK: Galactokinase | ATP + D-Galactose => ADP + D-galactopyranose 1-phosphate + H+ | cytosol | 2.7.1.6 | SPN072838_RS03515 | -
GALT: Galactose-1-Phosphate Uridylyltransferase | D-galactopyranose 1-phosphate + H+ + UTP <=> Diphosphate + UDP-D-galactose(2-) | cytosol | 2.7.7.10, 2.7.7.64 | SPN072838_RS03520 | -
UDPG4E: UDPglucose 4-Epimerase | UDPglucose <=> UDP-D-galactose(2-) | cytosol | 5.1.3.2 | SPN072838_RS06000 or SPN072838_RS03450 | -
UGLT: UDPglucose-Hexose-1-Phosphate Uridylyltransferase | D-galactopyranose 1-phosphate + UDPglucose <=> D-Glucose 1-phosphate + UDP-D-galactose(2-) | cytosol | 2.7.7.12 | - | -
GALU: UTP-Glucose-1-Phosphate Uridylyltransferase | D-Glucose 1-phosphate + H+ + UTP <=> Diphosphate + UDPglucose | cytosol | 2.7.7.9 | SPN072838_RS05005 or SPN072838_RS03070 | -
TGBPA: Tagatose-bisphosphate aldolase | D-Tagatose 1,6-biphosphate <=> Dihydroxyacetone phosphate + Glyceraldehyde 3-phosphate | cytosol | 4.1.2.40 | SPN072838_RS07960 | -

Genes: SPN072838_RS07980, SPN072838_RS04530, SPN072838_RS08480, SPN072838_RS07945, SPN072838_RS07950, SPN072838_RS03515, SPN072838_RS03520, SPN072838_RS05005, SPN072838_RS03070, SPN072838_RS02065, SPN072838_RS10480, SPN072838_RS07960, SPN072838_RS06000, SPN072838_RS03450